AGORA 1.03 Prevotella ruminicola 23: Lipopolysaccharide biosynthesis
Organism: Prevotella ruminicola 23
30 reactions and 12 genes.

reaction | equation | compartment | EC | gene rule | PMID
3-deoxy-D-manno-octulosonic-acid 8-phosphate synthease, reversible | D-Arabinose 5-phosphate + Water + Phosphoenolpyruvate <-> 3-Deoxy-D-manno-octulosonate 8-phosphate + hydrogenphosphate | cytosol | - | g.559.peg.2519 or g.559.peg.669 | -
3-deoxy-manno-octulosonate-8-phosphatase | Water + 3-Deoxy-D-manno-octulosonate 8-phosphate -> 3-Deoxy-D-manno-2-octulosonate + hydrogenphosphate | cytosol | 3.1.3.45 | g.559.peg.839 | -
3-deoxy-manno-octulosonate cytidylyltransferase | CTP + 3-Deoxy-D-manno-2-octulosonate -> CMP-3-deoxy-D-manno-octulosonate + Diphosphate | cytosol | 2.7.7.38 | g.559.peg.680 or g.559.peg.2332 | -
3-deoxy-D-manno-octulosonic acid transferase | CMP-3-deoxy-D-manno-octulosonate + KDO-lipid IV(A) <-> CMP + proton + KDO(2)-lipid IV(A) | cytosol | - | g.559.peg.1311 | -
Endotoxin Synthesis (lauroyl transferase) | Dodecanoyl-ACP (n-C12:0ACP) + KDO(2)-lipid IV(A) -> acyl carrier protein + KDO(2)-lipid IV(A) with laurate | cytosol | 2.3.1.241 | g.559.peg.2421 | -
Endotoxin Synthesis (myristoyl transferase) | KDO(2)-lipid IV(A) with laurate + Myristoyl-ACP (n-C14:0ACP) -> acyl carrier protein + KDO(2)-lipid (A) | cytosol | 2.3.1.243 | unknown gene | -
heptosyltransferase I (LPS core synthesis) | ADP-L-glycero-D-manno-heptose + KDO(2)-lipid (A) -> ADP + proton + heptosyl-kdo2-lipidA | cytosol | 2.4 | unknown gene | -
heptosyltransferase II (LPS core synthesis) | ADP-L-glycero-D-manno-heptose + heptosyl-kdo2-lipidA -> ADP + proton + heptosyl-heptosyl-kdo2-lipidA | cytosol | 2 | unknown gene | -
LPS heptose kinase I (LPS core synthesis) | ATP + heptosyl-heptosyl-kdo2-lipidA -> ADP + proton + phospho-heptosyl-heptosyl-kdo2-lipidA | cytosol | - | unknown gene | -
heptosyltransferase III (LPS core synthesis) | ADP-L-glycero-D-manno-heptose + phospho-heptosyl-heptosyl-kdo2-lipidA -> ADP + proton + heptosyl-phospho-heptosyl-heptosyl-kdo2-lipidA | cytosol | - | unknown gene | -
LPS heptose kinase II (LPS core synthesis) | ATP + heptosyl-phospho-heptosyl-heptosyl-kdo2-lipidA -> ADP + proton + phospho-heptosyl-phospho-heptosyl-heptosyl-kdo2-lipidA | cytosol | - | unknown gene | -
3-deoxy-D-manno-octulosonic acid transferase III (LPS core biosynthesis) | CMP-3-deoxy-D-manno-octulosonate + phospho-heptosyl-phospho-heptosyl-heptosyl-kdo2-lipidA -> CMP + proton + kdo-phospho-heptosyl-phospho-heptosyl-heptosyl-kdo2-lipidA | cytosol | - | unknown gene | -
rhamnosyltransferase I (LPS core biosynthesis) | dTDP-L-rhamnose + kdo-phospho-heptosyl-phospho-heptosyl-heptosyl-kdo2-lipidA -> dTDP + proton + inner core oligosaccharide lipid A (E coli) | cytosol | - | unknown gene | -
glucosyltransferase I (LPS core synthesis) | inner core oligosaccharide lipid A (E coli) + UDPglucose -> glucosyl-inner core oligosaccharide lipid A + proton + UDP | cytosol | - | unknown gene | -
galactosyltransferase I (LPS core synthesis) | glucosyl-inner core oligosaccharide lipid A + UDPglucose -> galactosyl-glucosyl-inner core oligosaccharide lipid A + proton + UDP | cytosol | - | unknown gene | -
glucosyltransferase II (LPS core synthesis) | galactosyl-glucosyl-inner core oligosaccharide lipid A + UDPglucose -> glucosyl-galactosyl-glucosyl-inner core oligosaccharide lipid A + proton + UDP | cytosol | - | unknown gene | -
glucosyltransferase III (LPS core synthesis) | glucosyl-galactosyl-glucosyl-inner core oligosaccharide lipid A + UDPglucose -> glucosyl-glucosyl-galactosyl-glucosyl-inner core oligosaccharide lipid A + proton + UDP | cytosol | - | unknown gene | -
heptosyltransferase IV (LPS core synthesis) | ADP-L-glycero-D-manno-heptose + glucosyl-glucosyl-galactosyl-glucosyl-inner core oligosaccharide lipid A -> ADP + core oligosaccharide lipid A + proton | cytosol | 2.4.1.56 | unknown gene | -
3-deoxy-D-manno-octulosonic acid transferase | CMP-3-deoxy-D-manno-octulosonate + 2,3,23-Tetrakis(beta-hydroxymyristoyl)-D-glucosaminyl-1,6-beta-D-glucosamine 1,4-bisphosphate -> CMP + proton + KDO-lipid IV(A) | cytosol | 2.4.99.12 | g.559.peg.1311 | -
sedoheptulose 7-phosphate isomerase (reversible) | Sedoheptulose 7-phosphate <-> D-Glycero-D-manno-heptose 7-phosphate | cytosol | - | unknown gene | -
D-glycero-D-manno-heptose 7-phosphate kinase | ATP + D-Glycero-D-manno-heptose 7-phosphate -> ADP + D-Glycero-D-manno-heptose 1,7-bisphosphate + proton | cytosol | - | unknown gene | -
D-glycero-D-manno-heptose 1,7-bisphosphate phosphatase | D-Glycero-D-manno-heptose 1,7-bisphosphate + Water -> D-Glycero-D-manno-heptose 1-phosphate + hydrogenphosphate | cytosol | - | unknown gene | -
D-glycero-D-manno-hepose 1-phosphate adenyltransferase | ATP + D-Glycero-D-manno-heptose 1-phosphate + proton -> ADP-D-glycero-D-manno-heptose + Diphosphate | cytosol | 2.7.7.70 | unknown gene | -
ADP-D-glycero-D-manno-heptose epimerase | ADP-D-glycero-D-manno-heptose -> ADP-L-glycero-D-manno-heptose | cytosol | 5.1.3.20 | unknown gene | -
dTDP-4-dehydrorhamnose reductase, reversible | dTDP-4-dehydro-6-deoxy-L-mannose(2-) + proton + Nicotinamide adenine dinucleotide phosphate - reduced <-> dTDP-L-rhamnose + Nicotinamide adenine dinucleotide phosphate | cytosol | - | g.559.peg.1947 or g.559.peg.1947 | -
UDP-3-O-acetylglucosamine deacetylase | Water + UDP-3-O-(3-hydroxytetradecanoyl)-N-acetylglucosamine -> acetate + UDP-3-O-(3-hydroxytetradecanoyl)-D-glucosamine | cytosol | 3.5.1.108 | unknown gene | -
UDP-3-O-(3-hydroxymyristoyl)glucosamine acyltransferase | (R)-3-Hydroxytetradecanoyl-[acyl-carrier protein] + UDP-3-O-(3-hydroxytetradecanoyl)-D-glucosamine -> acyl carrier protein + proton + UDP-2,3-bis(3-hydroxytetradecanoyl)glucosamine | cytosol | 2.3.1.191 | g.559.peg.2402 | -
Lipid A disaccaride synthase | 2,3-Bis(3-hydroxytetradecanoyl)-beta-D-glucosaminyl 1-phosphate + UDP-2,3-bis(3-hydroxytetradecanoyl)glucosamine -> proton + Lipid A Disaccharide + UDP | cytosol | 2.4.1.182 | g.559.peg.209 | -
Tetraacyldisaccharide 4kinase | ATP + Lipid A Disaccharide -> ADP + proton + 2,3,23-Tetrakis(beta-hydroxymyristoyl)-D-glucosaminyl-1,6-beta-D-glucosamine 1,4-bisphosphate | cytosol | 2.7.1.130 | g.559.peg.2447 | -
UDP-sugar hydrolase | Water + UDP-2,3-bis(3-hydroxytetradecanoyl)glucosamine -> 2 proton + 2,3-Bis(3-hydroxytetradecanoyl)-beta-D-glucosaminyl 1-phosphate + UMP | cytosol | 3.6.1.54 | g.559.peg.1106 | -

Genes: g.559.peg.1311, g.559.peg.2421, g.559.peg.680, g.559.peg.2332, g.559.peg.839, g.559.peg.2519, g.559.peg.669, g.559.peg.209, g.559.peg.1947, g.559.peg.2447, g.559.peg.2402, g.559.peg.1106